Phosphatidylcholine Biosynthesis PC(22:4(7Z,10Z,13Z,16Z)/20:3(8Z,11Z,14Z)) (PW152067)

Organism: Bos taurus
Category: Metabolic
Propagated by homology from PW015769

Summary
Phosphatidylcholines (PC) are a class of phospholipids that incorporate a phosphocholine headgroup into a diacylglycerol backbone. They are the most abundant phospholipid in eukaryotic cell membranes and has both structural and signalling roles. In eukaryotes, there exist two phosphatidylcholine biosynthesis pathways: the Kennedy pathway and the methylation pathway. The Kennedy pathway begins with the direct phosphorylation of free choline into phosphocholine followed by conversion into CDP-choline and subsequently phosphatidylcholine. It is the major synthesis route in animals. The methylation pathway involves the 3 successive methylations of phosphatidylethanolamine to form phosphatidylcholine. The first reaction of the Kennedy pathway involves the cytosol-localized enzyme choline/ethanolamine kinase catalyzing the conversion of choline into phosphocholine. Second, choline-phosphate cytidylyltransferase, localized to the endoplasmic reticulum membrane, catalyzes the conversion of phosphocholine to CDP-choline. Last, choline/ethanolaminephosphotransferase catalyzes phosphatidylcholine biosynthesis from CDP-choline. It requires either magnesium or manganese ions as cofactors. A parallel Kennedy pathway forms phosphatidylethanolamine from ethanolamine - the only difference being a different enzyme, ethanolamine-phosphate cytidylyltransferase, catalyzing the second step. Phosphatidylethanolamine is also synthesized from phosphatidylserine in the mitochondrial membrane by phosphatidylserine decarboxylase. Phosphatidylethanolamine funnels into the methylation pathway in which phosphatidylethanolamine N-methyltransferase (PEMT) then catalyzes three sequential N-methylation steps to convert phosphatidylethanolamine to phosphatidylcholine. PEMT uses S-adenosyl-L-methionine as a methyl donor.

Reactions among these elements
1. Ethanolamine + Adenosine triphosphate => O-Phosphoethanolamine + Adenosine diphosphate + Hydrogen Ion; catalysed by Choline/ethanolamine kinase
2. Cytidine triphosphate + O-Phosphoethanolamine => Pyrophosphate + CDP-ethanolamine; catalysed by Ethanolamine-phosphate cytidylyltransferase (PCYT2)
3. CDP-ethanolamine + DG(22:4(7Z,10Z,13Z,16Z)/20:3(8Z,11Z,14Z)/0:0) => Cytidine monophosphate + PE(22:4(7Z,10Z,13Z,16Z)/20:3(8Z,11Z,14Z)); catalysed by Choline/ethanolaminephosphotransferase
4. S-Adenosylmethionine + PE(22:4(7Z,10Z,13Z,16Z)/20:3(8Z,11Z,14Z)) => S-Adenosylhomocysteine + PE-NMe(22:4(7Z,10Z,13Z,16Z)/20:3(8Z,11Z,14Z)); catalysed by Phosphatidylethanolamine N-methyltransferase
5. PE-NMe(22:4(7Z,10Z,13Z,16Z)/20:3(8Z,11Z,14Z)) + S-Adenosylmethionine => PE-NMe2(22:4(7Z,10Z,13Z,16Z)/20:3(8Z,11Z,14Z)) + S-Adenosylhomocysteine; catalysed by Phosphatidylethanolamine N-methyltransferase
6. S-Adenosylmethionine + PE-NMe2(22:4(7Z,10Z,13Z,16Z)/20:3(8Z,11Z,14Z)) => S-Adenosylhomocysteine + PC(22:4(7Z,10Z,13Z,16Z)/20:3(8Z,11Z,14Z)); catalysed by Phosphatidylethanolamine N-methyltransferase
7. Choline + Adenosine triphosphate => Phosphorylcholine + Adenosine diphosphate; catalysed by Choline/ethanolamine kinase
8. Phosphorylcholine + Cytidine triphosphate + Hydrogen Ion => CDP-Choline + Pyrophosphate; catalysed by Choline-phosphate cytidylyltransferase (PCYT2)
9. CDP-Choline + DG(22:4(7Z,10Z,13Z,16Z)/20:3(8Z,11Z,14Z)/0:0) => Cytidine monophosphate + Hydrogen Ion + PC(22:4(7Z,10Z,13Z,16Z)/20:3(8Z,11Z,14Z)); catalysed by Choline/ethanolaminephosphotransferase
10. Phosphorylcholine => CDP-Choline; catalysed by Choline-phosphate cytidylyltransferase A (PCYT2)
11. PS(22:4(7Z,10Z,13Z,16Z)/20:3(8Z,11Z,14Z)) => PE(22:4(7Z,10Z,13Z,16Z)/20:3(8Z,11Z,14Z)) + Carbon dioxide; catalysed by Phosphatidylserine decarboxylase

Proteins
Ethanolamine-phosphate cytidylyltransferase (PCYT2, Q5EA75); Phosphatidylethanolamine N-methyltransferase (PEMT, Q7YRH6); Choline-phosphate cytidylyltransferase; Choline/ethanolamine kinase; Choline/EthanolaminePhosphoTransferase

Genes in the diagram
CHKA, CHPT1

Metabolites
Adenosine diphosphate; Adenosine triphosphate; Carbon dioxide; CDP-Choline; CDP-ethanolamine; Choline; Cytidine monophosphate; Cytidine triphosphate; DG(22:4(7Z,10Z,13Z,16Z)/20:3(8Z,11Z,14Z)/0:0); Ethanolamine; Hydrogen Ion; O-Phosphoethanolamine; PC(22:4(7Z,10Z,13Z,16Z)/20:3(8Z,11Z,14Z)); PE(22:4(7Z,10Z,13Z,16Z)/20:3(8Z,11Z,14Z)); PE-NMe(22:4(7Z,10Z,13Z,16Z)/20:3(8Z,11Z,14Z)); PE-NMe2(22:4(7Z,10Z,13Z,16Z)/20:3(8Z,11Z,14Z)); Phosphorylcholine; PS(22:4(7Z,10Z,13Z,16Z)/20:3(8Z,11Z,14Z)); Pyrophosphate; S-Adenosylhomocysteine; S-Adenosylmethionine